585528.11 (emmamglass/bacterialvaginosis_interactions): Nitrogen metabolism
Organism: Gardnerella vaginalis ATCC 14018 = JCM 11026
3 reactions and 5 genes.
The model file names no subsystems; reactions are grouped by the subsystem or pathway that their identifiers have in BiGG, VMH, KEGG or MetaCyc, so a group may be only a fragment of its pathway.
Gene identifiers with a prefix, such as cyp:PCC8801_1785, appear to be sequence matches in KEGG and can belong to other species.

- N2 + 8 Reducedferredoxin + 16 H2O + 16 ATP <-> 8 Oxidizedferredoxin + H2 + 16 ADP + 16 Phosphate + 2 NH3 + 6 H+ in the cytosol. reduced ferredoxin:dinitrogen oxidoreductase (ATP-hydrolysing) (EC 1.18.6.1), encoded by cyp:PCC8801_1785.
- Nitrite + 3 NADH + 4 H+ -> NH4OH + H2O + 3 NAD in the cytosol. ammonium-hydroxide:NADP+ oxidoreductase (EC 1.7.1.4), encoded by mah:MEALZ_2286.
- Carbamate + ATP <-> ADP + Carbamoylphosphate in the cytosol. ATP:carbamate phosphotransferase (EC 2.7.2.2), encoded by gvg:HMPREF0421_20757 or haxi:HAALTHF_04080n or gvg:HMPREF0421_20758.